One subsystem of Context-specific HBEC model from Recon3D via FASTCORE (MSBIDynamics/HMPV-Host-VBOF), a genome-scale metabolic model of Homo sapiens: 14 reactions and 19 genes.

reaction | equation | compartment | EC | gene rule | PMID
L-Alanine Transaminase | 2-Oxoglutarate + L-Alanine <=> Pyruvate + L-Glutamate | cytoplasm | 2.6.1.2 | GPT or GPT2 | 11863375
Glutamine Synthetase | Ammonium + ATP + L-Glutamate => H+ + ADP + Orthophosphate + L-Glutamine | cytoplasm | 6.3.1.2 | GLUL or LGSN | -
Carbamoyl-Phosphate Synthase (Ammonia), Mitochondrial | 2 ATP + Bicarbonate + Ammonium => 2 H+ + 2 ADP + Orthophosphate + Carbamoyl Phosphate | mitochondrion | 6.3.4.16 | CPS1 or CPS1 | 10347186, 12853138
Glutaminase, Mitochondrial | H2O + L-Glutamine => L-Glutamate + Ammonium | mitochondrion | 3.5.1.2 | GLS or GLS2 or GLS2 | 10719215, 12579526
4-Aminobutyrate Transaminase, Reversible, Mitochondrial | 2-Oxoglutarate + 4-Aminobutanoate <=> L-Glutamate + Succinic Semialdehyde | mitochondrion | 2.6.19.4 | ABAT or ABAT | 10407778, 7721088
Glutamate Dehydrogenase (NAD), Mitochondrial | H2O + NAD+ + L-Glutamate <=> H+ + 2-Oxoglutarate + NADH + Ammonium | mitochondrion | 1.4.1.3 | GLUD2 or GLUD1 | 12324473, 3368458
Glutamate Dehydrogenase (NADP), Mitochondrial | H2O + NADP+ + L-Glutamate <=> H+ + NADPH + 2-Oxoglutarate + Ammonium | mitochondrion | 1.4.1.4 | GLUD2 or GLUD1 | 12324473, 3368458
Succinate-Semialdehyde:NAD+ Oxidoreductase | H2O + NAD+ + Succinic Semialdehyde <=> 2 H+ + NADH + Succinate | mitochondrion | 1.2.1.24 | ALDH5A1 | 3190233, 656447, 7616245, 7814412
Glutathione Oxidoreductase | H+ + NADPH + Glutathione Disulfide (Oxidized Glutathione) => NADP+ + 2 Reduced Glutathione | cytoplasm | 1.8.1.7 | GSR | 10708558
Glutathione Oxidoreductase | H+ + NADPH + Glutathione Disulfide (Oxidized Glutathione) => NADP+ + 2 Reduced Glutathione | mitochondrion | 1.8.1.7 | GSR | 10708558, 15149466
1-Pyrroline-5-Carboxylate Dehydrogenase, Mitochondrial | 2 H2O + NAD+ + 1-Pyrroline-5-Carboxylate => H+ + NADH + L-Glutamate | mitochondrion | 1.5.1.12 | ALDH4A1 or ALDH4A1 | 8621661, 9700195
4-Aminobutyraldehyde:NAD+ Oxidoreductase | H2O + NADP+ + 4-Aminobutanal <=> 2 H+ + NADPH + 4-Aminobutanoate | mitochondrion | 1.2.1.3 | ALDH3A2 or ALDH2 or ALDH1B1 or ALDH9A1 or ALDH7A1 | 10467734, 11790142, 4817964, 8155713, 8645224, 8786138
4-Aminobutanal:NAD+ 1-Oxidoreductase | H2O + NAD+ + 4-Aminobutanal <=> 2 H+ + NADH + 4-Aminobutanoate | mitochondrion | 1.2.1.3 | ALDH3A2 or ALDH2 or ALDH1B1 or ALDH9A1 or ALDH7A1 | 2925663, 8155713, 8269919, 8786138, 9417993
Aspartate Ammonia-Lyase | L-Aspartate => Ammonium + Fumarate | cytoplasm | 4.3.1.1 | FH | -

Genes: ABAT, GPT, GPT2, CPS1, GLUD2, GLUD1, GLS, GLS2, GSR, ALDH4A1, ALDH5A1, ALDH3A2, ALDH2, ALDH1B1, ALDH9A1, ALDH7A1, GLUL, LGSN, FH

Subsystem: Glutamate metabolism